One carbon pool by folate in Neisseria elongata
Subsystem of 495.31 (emmamglass/PATHGENN), a genome-scale metabolic model of Neisseria elongata. It holds 15 reactions and 11 genes.
The model file names no subsystems; reactions are grouped by the subsystem or pathway that their identifiers have in BiGG, VMH, KEGG or MetaCyc, so a group may be only a fragment of its pathway.
The model names genes by KEGG entries, such as age:AA314_08926. These are probably homologs, not this organism's own genes.

reaction | equation | compartment | EC | gene rule | PMID
RXN-6321 | 5-Formyltetrahydrofolate + H+ => 5-10-Methenyltetrahydrofolate + H2O | cytosol | 2.1.2.10 | age:AA314_08926 | -
N2-Formyl-N1-(5-phospho-D-ribosyl)glycinamide formyltransferase | 2 H+ + Tetrahydrofolate + N-Formyl-GAR <=> H2O + 5-10-Methenyltetrahydrofolate + GAR | cytosol | 2.1.2.2 | nel:NELON_03460 | -
Methenyltetrahydrofolate Cyclohydrolase | H+ + 10-Formyltetrahydrofolate <=> H2O + 5-10-Methenyltetrahydrofolate | cytosol | 3.5.4.9 | nel:NELON_10920 | -
Methylenetetrahydrofolate Dehydrogenase (Nadp+) | NADPH + 5-10-Methenyltetrahydrofolate <=> NADP + 5-10-Methylenetetrahydrofolate | cytosol | 1.5.1.5 | nel:NELON_10920 | -
5-Methyltetrahydrofolate:Nad+ Oxidoreductase | NADH + H+ + 5-10-Methylenetetrahydrofolate <=> 5-Methyltetrahydrofolate + NAD | cytosol | 1.5.1.20 | nel:NELON_05075 | -
5,10-methylenetetrahydrofolate reductase (FADH)-(NADP) | NADPH + H+ + 5-10-Methylenetetrahydrofolate <=> NADP + 5-Methyltetrahydrofolate | cytosol | 1.5.1.20 | nel:NELON_05075 | -
5-Formyltetrahydrofolate Cyclo-Ligase | ATP + 5-Formyltetrahydrofolate => ADP + Phosphate + 5-10-Methenyltetrahydrofolate | cytosol | 6.3.3.2 | nel:NELON_00520 or lpil:LIP_0154 | -
5,6,7,8-Tetrahydrofolate:Nadp+ Oxidoreductase | Folate + 2 NADPH + 2 H+ <=> Tetrahydrofolate + 2 NADP | cytosol | 1.5.1.3 | nel:NELON_06690 or this:HZT40_08735 | -
5,6,7,8-tetrahydrofolate:NADP+ oxidoreductase | NADP + Tetrahydrofolate <=> NADPH + H+ + Dihydrofolate | cytosol | 1.5.1.3 | nel:NELON_06690 or this:HZT40_08735 | -
Dihydrofolate:NAD+ oxidoreductase | Dihydrofolate + NAD <=> NADH + H+ + Folate | cytosol | 1.5.1.3 | nel:NELON_06690 or this:HZT40_08735 | -
5,6,7,8-Tetrahydrofolate:NAD+ oxidoreductase | 2 NAD + Tetrahydrofolate <=> 2 NADH + 2 H+ + Folate | cytosol | 1.5.1.3 | nel:NELON_06690 or this:HZT40_08735 | -
Dihydrofolate:NADP+ oxidoreductase | NADP + Dihydrofolate <=> NADPH + H+ + Folate | cytosol | 1.5.1.3 | nel:NELON_06690 or this:HZT40_08735 | -
5,6,7,8-Tetrahydrofolate:NAD+ oxidoreductase | NADH + H+ + Dihydrofolate <=> NAD + Tetrahydrofolate | cytosol | 1.5.1.3 | nel:NELON_06690 or this:HZT40_08735 | -
10-Formyltetrahydrofolate:L-methionyl-tRNA N-formyltransferase | 10-Formyltetrahydrofolate + L-Methionyl-tRNA <=> N-Formylmethionyl-tRNA + H+ + Tetrahydrofolate | cytosol | 2.1.2.9 | nel:NELON_09050 or eat:EAT1b_2867 | -
Formate--Tetrahydrofolate Ligase | ATP + Formate + Tetrahydrofolate <=> ADP + Phosphate + 10-Formyltetrahydrofolate | cytosol | 6.3.4.3 | nel:NELON_01295 | -

Genes: nel:NELON_06690, this:HZT40_08735, nel:NELON_09050, eat:EAT1b_2867, nel:NELON_05075, age:AA314_08926, nel:NELON_03460, nel:NELON_00520, lpil:LIP_0154, nel:NELON_10920, nel:NELON_01295